One subsystem of AGORA2 Helicobacter pylori BCS100H1, a genome-scale metabolic model of Helicobacter pylori BCS100H1, version 2.01: 10 reactions and 11 genes.
Reactions are grouped by the subsystem they have in other AGORA2 strains.

1. 5-Hydroxyisourate amidohydrolase
   5-Hydroxyisourate + Water <-> 5-Hydroxy-2-oxo-4-ureido-2,5-dihydro-1H-imidazole-5-carboxylate + proton  (cytoplasm)
   Genes: WP_000406693.1 or HPBCS100H1_RS01735 or HPBCS100H1_RS04695 or WP_000924836.1

2. Purine nucleoside:orthophosphate ribosyltransferase
   Nebularine + hydrogenphosphate <-> Purine + alpha-D-Ribose 1-phosphate  (cytoplasm)
   Genes: WP_025447001.1 or WP_000187652.1

3. Purine-Nucleoside Phosphorylase (Guanosine), EC 2.4.2.1, 2.4.2.15
   Guanosine + hydrogenphosphate <-> Guanine + alpha-D-Ribose 1-phosphate  (cytoplasm)
   Genes: HPBCS100H1_RS06980 or WP_025447001.1 or WP_000187652.1 or WP_000404078.1
   Rhea 13236; KEGG R02147; MetaNetX MNXR103345

4. Purine-Nucleoside Phosphorylase (Deoxyguanosine), EC 2.4.2.1, 2.4.2.4
   Deoxyguanosine + hydrogenphosphate <-> 2-Deoxy-D-ribose 1-phosphate + Guanine  (cytoplasm)
   Genes: HPBCS100H1_RS06980 or WP_025447001.1 or WP_000187652.1
   Rhea 27741; KEGG R01969; MetaNetX MNXR103346

5. Purine-Nucleoside Phosphorylase (Deoxyadenosine), EC 2.4.2.1
   2-deoxyadenosine + hydrogenphosphate <-> 2-Deoxy-D-ribose 1-phosphate + Adenine  (cytoplasm)
   Genes: HPBCS100H1_RS06980 or WP_000187652.1 or WP_025447001.1
   Rhea 27745; KEGG R02557; MetaNetX MNXR103344

6. Purine-Nucleoside Phosphorylase (Deoxyinosine), EC 2.4.2.1, 2.4.2.4
   Deoxyinosine + hydrogenphosphate <-> 2-Deoxy-D-ribose 1-phosphate + Hypoxanthine  (cytoplasm)
   Genes: HPBCS100H1_RS06980 or WP_000187652.1 or WP_025447001.1
   Rhea 27753; KEGG R02748; MetaNetX MNXR103348

7. Purine-Nucleoside Phosphorylase (Inosine), EC 2.4.2.1, 2.4.2.15
   Inosine + hydrogenphosphate <-> Hypoxanthine + alpha-D-Ribose 1-phosphate  (cytoplasm)
   Genes: HPBCS100H1_RS06980 or WP_025447001.1 or WP_000187652.1 or WP_000404078.1
   Rhea 27649; KEGG R01863; MetaNetX MNXR103347

8. 5-Ureido-4-imidazole carboxylate hydrolase
   5-Ureido-4-imidazole carboxylate + Water + 2 proton <-> 4-Amino-5-imidazolecarboxylic acid + Carbon dioxide + Ammonium  (cytoplasm)
   Genes: HPBCS100H1_RS03940 or HPBCS100H1_RS06210

9. Ureidoglycine aminohydrolase, EC 3.5.3.26
   Water + Ureidoglycine <-> Ammonium + (-)-Ureidoglycolate  (cytoplasm)
   Genes: HPBCS100H1_RS03940 or HPBCS100H1_RS06210
   MetaNetX MNXR84385

10. Xanthine phosphoribosyltransferase, reversible, EC 2.4.2.22, 2.4.2.8
   Diphosphate + Xanthosine 5-phosphate <-> 5-Phospho-alpha-D-ribose 1-diphosphate + Xanthine  (cytoplasm)
   Genes: HPBCS100H1_RS00105
   MetaNetX MNXR70076

Genes: WP_000406693.1, HPBCS100H1_RS01735, HPBCS100H1_RS04695, WP_000924836.1, WP_025447001.1, WP_000187652.1, HPBCS100H1_RS06980, WP_000404078.1, HPBCS100H1_RS03940, HPBCS100H1_RS06210, HPBCS100H1_RS00105

Subsystem: Purine catabolism